Phosphotransferase system (PTS) - Allobosea sp. 685
KEGG pathway bose02060
Organism: Allobosea sp. 685 (Prokaryotes > Bacteria > Alphaproteobacteria > Allobosea)
Genes are placed on KEGG's reference pathway by orthology. The organism may not use every step.
Only part of this genome's gene assignments is listed here.
Class: Environmental Information Processing > Membrane transport

The phosphoenolpyruvate (PEP)-dependent phosphotransferase system (PTS) is a major mechanism used by bacteria for uptake of carbohydrates, particularly hexoses, hexitols, and disaccharides, where the source of energy is from PEP. The PTS consists of two general components, enzyme I (EI) and histidine phosphocarrier protein (HPr), and of membrane-bound sugar specific permeases (enzymes II). Each enzyme II (EII) complex consists of one or two hydrophobic integral membrane domains (domains C and D) and two hydrophilic domains (domains A and B). EII complexes may exist as distinct proteins or as a single multidomain protein. The PTS catalyzes the uptake of carbohydrates and their conversion into their respective phosphoesters during transport. There are four successive phosphoryl transfers in the PTS. Initial autophosphorylation of EI, using PEP as a substrate, is followed by transfer of the phosphoryl group from EI to HPr. EIIA catalyzes the self-phosphoryl transfer from HPr after which the phosphoryl group is transferred to histidine or cysteine residues of EIIB. The sugar is transported through the membrane-bound EIIC and is phosphorylated by the appropriate sugar-specific EIIB.

Interactions and regulation (reference wiring, genes placed by orthology)
RMR04_30295 [ptsH] activates RMR04_30290 [manXa] by phosphorylation.
RMR04_30290 [manXa] is linked to D-Mannose 6-phosphate (relation type not given).
D-Mannose is linked to RMR04_30290 [manXa] (relation type not given).
Nitrogen is linked to ptsN (relation type not given).

Genes
RMR04_30295: HPr family phosphocarrier protein [K02784]
RMR04_30290: PTS sugar transporter subunit IIA [K02793; EC 2.7.1.191]
ptsN (RMR04_25325): (GenBank) PTS IIA-like nitrogen regulatory protein PtsN [K02806; EC 2.7.1.-]
ptsP (RMR04_24285): (GenBank) phosphoenolpyruvate--protein phosphotransferase [K08484; EC 2.7.3.9]
